Clostridium_39 (cgj-tang/MAMBO_MCMC_run), a genome-scale metabolic model of Clostridium ljungdahlii: subsystems with one or two reactions
The model file names no subsystems; reactions are grouped by the subsystem or pathway that their identifiers have in BiGG, VMH, KEGG or MetaCyc, so a group may be only a fragment of its pathway.

thiocyanate degradation II
- H2O + 2 H+ + Thiocyanate ⇌ NH3 + Carbonyl sulfide in the cytosol_0. thiocyanate aminohydrolase (EC 3.5.5.8), encoded by (fig|1538.8.peg.3089) or (fig|1538.8.peg.3078).

Flavone and flavonol biosynthesis
- UDP-apiose + Cosmetin ⇌ UDP + Apiin in the cytosol_0. UDP apiose apigenin 7 O beta D glucoside 2 O beta D apiofuranosyltransferase (EC 2.4.2.25), encoded by fig|1538.8.peg.3425.
- S-Adenosyl-L-methionine + Apigenin ⇌ S-Adenosyl-homocysteine + H+ + Acacetin in the cytosol_0. S Adenosyl L methionine 5 7 4 trihydroxyflavone 4 O methyltransferase (EC 2.1.1.75), encoded by fig|1538.8.peg.2876.

S-adenosyl-L-methionine cycle I
- S-Ribosylhomocysteine → Homocysteine + 4-5-dihydroxy-2-3-pentanedione in the cytosol_0. S ribosylhomocysteine lyase (EC 4.4.1.21), encoded by fig|1538.8.peg.2350.

superpathway of purines degradation in plants
- H2O + H+ + Guanosine ⇌ NH3 + Xanthosine in the cytosol_0. Guanosine aminohydrolase (EC 3.5.4.15), encoded by fig|1538.8.peg.1143.

Ethylbenzene degradation
- H2O + 2-Hydroxy-6-oxo-octa-2,4-dienoate ⇌ H+ + Propionate + Oxopent-4-enoate in the cytosol_0. 2-Hydroxy-6-oxo-octa-2,4-dienoate acylhydrolase (EC 3.7.1.-), encoded by fig|1538.8.peg.3224.

(aminomethyl)phosphonate degradation
- H2O + PPi → 2 Phosphate + H+ in the cytosol_0. diphosphate phosphohydrolase (EC 3.6.1.1), encoded by fig|1538.8.peg.1014.

Phosphonate and phosphinate metabolism
- CTP + Ciliatine ⇌ PPi + H+ + CMPciliatine in the cytosol_0. CTP:ethanolamine-phosphate cytidylyltransferase (EC 2.7.7.14), encoded by fig|1538.8.peg.705.

2-deoxy-D-glucose 6-phosphate degradation
- NAD + 2-Deoxy-D-gluconate ⇌ NADH + H+ + 3-Dehydro-2-deoxy-D-gluconate in the cytosol_0. 2-deoxy-D-gluconate 3-dehydrogenase (EC 1.1.1.125), encoded by fig|1538.8.peg.2599.

pyruvate fermentation to opines
- H2O + NAD + beta-Alanopine ⇌ NADH + Pyruvate + H+ + beta-Alanine in the cytosol_0. N D 1 carboxyethyl beta alanine NAD oxidoreductase beta alanine forming (EC 1.5.1.26), encoded by fig|1538.8.peg.2454.

Carbon fixation pathways in prokaryotes
- (3S)-Citryl-CoA ⇌ Acetyl-CoA + Oxaloacetate + H+ in the cytosol_0. 3S citryl CoA oxaloacetate lyase acetyl CoA forming (EC 4.1.3.34), encoded by fig|1538.8.peg.3646.
- Fumarate + FADH2 → FAD + Succinate + H+ in the cytosol_0. Succinate:(acceptor) oxidoreductase (EC 1.3.99.1), encoded by ((fig|1538.8.peg.2282) and unknown gene and (fig|1538.8.peg.2284)) or ((fig|1538.8.peg.3060) or (fig|1538.8.peg.834)).

poly(ribitol phosphate) wall teichoic acid biosynthesis I (B. subtilis)
- UDP-N-acetyl-D-mannosamine + Undecaprenyl diphospho N-acetyl-glucosamine ⇌ UDP + N-Acetyl-beta-D-mannosaminyl-1,4-N-acetyl-D- glucosaminyldiphosphoundecaprenol in the cytosol_0. UDP N acetyl D mannosamine N acetyl beta D glucosaminyldiphosphoundecaprenol beta 1 4 N acetylmannosaminyltransferase (EC 2.4.1.187), encoded by fig|1538.8.peg.3446.

Steroid biosynthesis
- S-Adenosyl-L-methionine + Cycloartenol ⇌ S-Adenosyl-homocysteine + H+ + 24-Methylenecycloartanol in the cytosol_0. rxn07312 (EC 2.1.1.41), encoded by fig|1538.8.peg.2334.
- S-Adenosyl-L-methionine + Zymosterol ⇌ S-Adenosyl-homocysteine + H+ + Fecosterol in the cytosol_0. S-Adenosyl-L-methionine:zymosterol C-methyltransferase (EC 2.1.1.41), encoded by fig|1538.8.peg.2334.

Cyanoamino acid metabolism
- L-Glutamate + L-3-Cyanoalanine ⇌ H2O + gamma-Glutamyl-beta-cyanoalanine in the cytosol_0. (5-Glutamyl)-peptide:amino-acid 5-glutamyltransferase (EC 2.3.2.2), encoded by fig|1538.8.peg.1887.
- (Z)-Phenylacetaldehyde oxime ⇌ H2O + Benzyl cyanide in the cytosol_0. (Z)-phenylacetaldehyde-oxime hydro-lyase (EC 4.99.1.7), encoded by (fig|1538.8.peg.3249) or (fig|1538.8.peg.4096) or (fig|1538.8.peg.1170).

fructan biosynthesis
- 2 Sucrose ⇌ D-Glucose + 1F-beta-D-Fructosylsucrose in the cytosol_0. sucrose sucrose 1 beta D fructosyltransferase (EC 2.4.1.99), encoded by fig|1538.8.peg.1312.

glycerol degradation I
- Glycerol [cytosol_0] ⇌ Glycerol [extracellular_0]. glycerol transport in/out via diffusion reversible, encoded by (fig|1538.8.peg.1533) or (fig|1538.8.peg.1158).

citrate lyase activation
- ATP + Dephospho-CoA ⇌ Adenine + 2'-(5''-triphosphoribosyl)-3'-dephospho-CoA in the cytosol_0. ATP 3 dephospho CoA 5 triphosphoribosyltransferase (EC 2.4.2.52, 2.7.8.25), encoded by (fig|1538.8.peg.215) or (fig|1538.8.peg.1041).

Clavulanic acid biosynthesis
- L-Arginine + Glyceraldehyde3-phosphate ⇌ Phosphate + H+ + L-N2-(2-Carboxyethyl)arginine in the cytosol_0. rxn03762 (EC 2.5.1.66), encoded by (fig|1538.8.peg.229) or (fig|1538.8.peg.4249).

acetyl-CoA fermentation to butanoate II
- NADP + 3-Hydroxybutanoyl-CoA ⇌ NADPH + 2 H+ + Acetoacetyl-CoA in the cytosol_0. (S)-3-Hydroxybutanoyl-CoA:NADP+ oxidoreductase (EC 1.1.1.157, 1.1.1.36), encoded by (fig|1538.8.peg.2359) or (fig|1538.8.peg.3773).

Synthesis and degradation of ketone bodies
- H2O + Acetyl-CoA + Acetoacetyl-CoA → CoA + H+ + HMG-CoA in the cytosol_0. acetyl CoA acetoacetyl CoA C acetyltransferase thioester hydrolysing carboxymethyl forming (EC 2.3.3.10, 4.1.3.5), encoded by fig|1538.8.peg.476.

Ether lipid metabolism
- CMP + 2 H+ + Plasmenylethanolamine ⇌ CDPethanolamine + 1-Alkenyl-2-acylglycerol in the cytosol_0. rxn07261 (EC 2.7.8.1), encoded by fig|1538.8.peg.1026.
- CDPethanolamine + 1-Alkyl-2-acylglycerol ⇌ CMP + 2 H+ + 1-Alkyl-2-acylglycerophosphoethanolamine in the cytosol_0. CDPethanolamine 1 alkyl 2 acylglycerol ethanolaminephosphotransferase (EC 2.7.8.1), encoded by fig|1538.8.peg.1026.

Lipoic acid metabolism
- ATP + Lipoate ⇌ PPi + Lipoyl-AMP in the cytosol_0. ATP:lipoate adenylyltransferase (EC 2.7.7.63), encoded by (fig|1538.8.peg.3367) or (fig|1538.8.peg.888).

Tyrosine metabolism
- S-Adenosyl-L-methionine + Tyramine ⇌ S-Adenosyl-homocysteine + H+ + N-Methyltyramine in the cytosol_0. S-Adenosyl-L-methionine:tyramine N-methyltransferase (EC 2.1.1.27), encoded by fig|1538.8.peg.3228.
- NAD + 3,4-Dihydroxyphenylethyleneglycol ⇌ NADH + H+ + 3,4-Dihydroxymandelaldehyde in the cytosol_0. 3,4-Dihydroxyphenylethyleneglycol:NAD+ oxidoreductase (EC 1.1.1.1), encoded by (fig|1538.8.peg.1629) or (fig|1538.8.peg.1628) or (fig|1538.8.peg.360) or (fig|1538.8.peg.3112) or (fig|1538.8.peg.3639) or (fig|1538.8.peg.1475).

succinoglycan biosynthesis
- UDP-galactose + Undecaprenylphosphate ⇌ UMP + alpha-D-Galactosyl-diphosphoundecaprenol in the cytosol_0. UDP galactose:undecaprenyl-phosphate galactose phosphotransferase (EC 2.7.8.6), encoded by (fig|1538.8.peg.519) or (fig|1538.8.peg.3447) or (fig|1538.8.peg.499).

Aminobenzoate degradation
- H2O + Dihydrophloroglucinol ⇌ H+ + 3-Hydroxy-5-oxohexanoate in the cytosol_0. rxn07622 (EC 3.7.1.-), encoded by fig|1538.8.peg.3224.
- H+ + 4-Hydroxybenzoate ⇌ CO2 + Phenol in the cytosol_0. 4 hydroxybenzoate carboxy lyase phenol forming (EC 4.1.1.61), encoded by fig|1538.8.peg.67.

DDT degradation
- H2O + 6-Oxo-2-hydroxy-7-(4'-chlorophenyl)-3,8,8-trichloroocta-2E,4E,7E- trienoate ⇌ H+ + 2-(4'-Chlorophenyl)-3,3-dichloropropenoate + 2-Hydroxy-3-chloropenta-2,4-dienoate in the cytosol_0. rxn06905 (EC 3.7.1.-), encoded by fig|1538.8.peg.3224.

superoxide radicals degradation
- 2 H+ + 2 O2- → O2 + H2O2 in the cytosol_0. Superoxide:superoxide oxidoreductase (EC 1.15.1.1), encoded by fig|1538.8.peg.3012.

superpathway of chorismate metabolism
- H2O + GTP → Formate + H+ + 7,8-Dihydroneopterin 3'-triphosphate in the cytosol_0. GTP 7,8-8,9-dihydrolase (EC 3.5.4.16), encoded by (fig|1538.8.peg.607) or ((fig|1538.8.peg.3024) or (fig|1538.8.peg.2626) or (fig|1538.8.peg.2397)).
- 1-4-Dihydroxy-2-naphthoate + Farnesylfarnesylgeraniol → CO2 + PPi + 2-Demethylmenaquinol 8 in the cytosol_0. 1,4-dihydroxy-2-naphthoate octaprenyltransferase (EC 2.5.1.74), encoded by unknown gene.

Starch and sucrose metabolism
- H+ + Glucose-1-phosphate + 1,3-Bisphospho-D-glycerate ⇌ 3-Phosphoglycerate + alpha-D-glucose-1,6-biphosphate in the cytosol_0. 3 phospho D glyceroyl phosphate alpha D glucose 1 phosphate 6 phosphotransferase (EC 2.7.1.106), encoded by (fig|1538.8.peg.303) or (fig|1538.8.peg.2593).

rubber biosynthesis
- Isopentenyldiphosphate + Farnesyldiphosphate → PPi + H+ + trans,trans,cis-Geranylgeranyl diphosphate in the cytosol_0. Farnesyl diphosphate Isopentenyl diphosphate farnesyl cistransferase (EC 2.5.1.-), encoded by (fig|1538.8.peg.3592) or (fig|1538.8.peg.1275).

sophoraflavanone G biosynthesis
- DMAPP + Leachianone G ⇌ PPi + H+ + Sophoraflavanone G in the cytosol_0. dimethylallyl-diphosphate:leachianone-G 2''-dimethylallyltransferase (EC 2.5.1.71), encoded by fig|1538.8.peg.2113.
- DMAPP + Naringenin ⇌ PPi + H+ + Flavaprenin in the cytosol_0. dimethylallyl-diphosphate:naringenin 8-dimethylallyltransferase (EC 2.5.1.70), encoded by fig|1538.8.peg.4083.

Fatty Acid Degradation
- NAD + 1-Alcohol ⇌ NADH + H+ + RCHO in the cytosol_0. primary_alcohol:NAD+ oxidoreductase (EC 1.1.1.1, 1.1.1.71), encoded by (fig|1538.8.peg.3639) or (fig|1538.8.peg.3112) or (fig|1538.8.peg.1475) or (fig|1538.8.peg.1629) or (fig|1538.8.peg.1628) or (fig|1538.8.peg.360).

Inositol phosphate metabolism
- H2O + Phytate ⇌ Phosphate + H+ + Inositol 1,2,3,5,6-pentakisphosphate in the cytosol_0. myo inositol hexakisphosphate 4 phosphohydrolase (EC 3.1.3.26, 3.1.3.62), encoded by (fig|1538.8.peg.2156) or (fig|1538.8.peg.903).
- H2O + DKDI → H+ + 5-Deoxy glucuronic acid in the cytosol_0. 3D 3 54 Trihydroxycyclohexane 1 2 dione acylhydrolase decyclizing (EC 3.7.1.-, 3.7.1.22), encoded by fig|1538.8.peg.3224.

molybdenum cofactor biosynthesis
- H2O [cytosol_0] + ATP [cytosol_0] + Molybdate [extracellular_0] → ADP [cytosol_0] + Phosphate [cytosol_0] + H+ [cytosol_0] + Molybdate [cytosol_0]. ATP phosphohydrolase molybdate importing (EC 3.6.3.29, 3.A.1.8.-), encoded by fig|1538.8.peg.467.

heterolactic fermentation
- NAD + 6-Phospho-D-gluconate ⇌ NADH + CO2 + D-Ribulose5-phosphate in the cytosol_0. rxn11040 (EC 1.1.1.343, 1.1.1.44), encoded by fig|1538.8.peg.1128.

Tryptophan metabolism
- H2O + NADP + 5-(2'-Formylethyl)-4,6-dihydroxypicolinate ⇌ NADPH + 2 H+ + 5-(2'-Carboxyethyl)-4,6-dihydroxypicolinate in the cytosol_0. rxn03366 (EC 1.2.1.-), encoded by fig|1538.8.peg.3498.
- H2O + NAD + 5-(2'-Formylethyl)-4,6-dihydroxypicolinate ⇌ NADH + 2 H+ + 5-(2'-Carboxyethyl)-4,6-dihydroxypicolinate in the cytosol_0. rxn03365 (EC 1.2.1.-), encoded by fig|1538.8.peg.3498.

superpathway of phospholipid biosynthesis II (plants)
- CTP + N-Methylethanolamine phosphate ⇌ PPi + CDP-N-methylethanolamine in the cytosol_0. CTP:N-methylethanolamine-phosphate cytidylyltransferase (EC 2.7.7.57), encoded by fig|1538.8.peg.4187.

ATP biosynthesis
- ADP [cytosol_0] + Phosphate [cytosol_0] + 4 H+ [extracellular_0] ⇌ H2O [cytosol_0] + ATP [cytosol_0] + 3 H+ [cytosol_0]. F1 ATPase (EC 3.6.3.14, 7.1.2.2), encoded by (fig|1538.8.peg.227) and (fig|1538.8.peg.226) and unknown genes and (fig|1538.8.peg.225) and (fig|1538.8.peg.219) and (fig|1538.8.peg.223) and (fig|1538.8.peg.224) and unknown gene.

adenosylcobalamin biosynthesis II (aerobic)
- S-Adenosyl-L-methionine + UroporphyrinogenIII ⇌ S-Adenosyl-homocysteine + H+ + Precorrin 1 in the cytosol_0. S-adenosyl-L-methionine:uroporphyrinogen-III C-methyltransferase (EC 2.1.1.107), encoded by fig|1538.8.peg.3234.
- S-Adenosyl-L-methionine + Precorrin 1 ⇌ S-Adenosyl-homocysteine + Precorrin 2 in the cytosol_0. S-adenosyl-L-methionine:precorrin-1 C-methyltransferase (EC 2.1.1.107), encoded by fig|1538.8.peg.3234.

D-Alanine metabolism
- L-Alanine ⇌ D-Alanine in the cytosol_0. alanine racemase (EC 5.1.1.1), encoded by ((fig|1538.8.peg.4096) or (fig|1538.8.peg.1170) or (fig|1538.8.peg.3249)) or (fig|1538.8.peg.2978).
- ATP + 2 D-Alanine → ADP + Phosphate + H+ + Ala-Ala in the cytosol_0. D-AlanineD-Alanine ligase (ADP-forming) (EC 6.3.2.4), encoded by unknown gene.

Dioxin degradation
- H2O + 2-Hydroxy-6-oxo-(2'-aminophenyl)-hexa-2,4-dienoate ⇌ H+ + Anthranilate + Oxopent-4-enoate in the cytosol_0. 2-Hydroxy-6-oxo-(2'-aminophenyl)-hexa-2,4-dienoate benzoylhydrolase (EC 3.7.1.-, 3.7.1.13), encoded by fig|1538.8.peg.3224.

Penicillin and cephalosporin biosynthesis
- H2O + Penam ⇌ H+ + Penicilloic acid in the cytosol_0. Penicillin hydrolase (EC 3.5.2.6), encoded by (fig|1538.8.peg.3915) or (fig|1538.8.peg.1620) or (fig|1538.8.peg.3568) or (fig|1538.8.peg.851) or (fig|1538.8.peg.3916).

Caprolactam degradation
- H2O + O2 + Cyclohexanamine ⇌ NH3 + H2O2 + Cyclohexanone in the cytosol_0. Cyclohexylamine:oxygen oxidoreductase (deaminating) (EC 1.4.3.12), encoded by fig|1538.8.peg.2447.

Lipopolysaccharide biosynthesis
- CTP + KDO → PPi + H+ + CMP-KDO in the cytosol_0. CTP:3-deoxy-D-manno-octulosonate cytidylyltransferase (EC 2.7.7.38), encoded by fig|1538.8.peg.1276.

superpathway of methylglyoxal degradation
- D-Lactate + Ubiquinone-8 → Pyruvate + Ubiquinol-8 in the cytosol_0. D-lactate dehydrogenase (EC 1.1.-.-, 1.1.2.4, 1.1.5.-), encoded by fig|1538.8.peg.3256.

Xylene degradation
- H2O + 2-Hydroxy-6-oxo-7-methylocta-2,4-dienoate ⇌ H+ + Oxopent-4-enoate + Isobutyrate in the cytosol_0. 2-Hydroxy-6-oxo-7-methylocta-2,4-dienoate acylhydrolase (EC 3.7.1.-), encoded by fig|1538.8.peg.3224.
- Acetate + H+ + Oxopent-4-enoate ⇌ H2O + 2-Hydroxy-6-oxo-hept-2,4-dienoate in the cytosol_0. 2-hydroxymuconic semi-aldehyde (m-xylene) (EC 3.7.1.-), encoded by fig|1538.8.peg.3224.

ophiobolin F biosynthesis
- Isopentenyldiphosphate + Geranylgeranyl diphosphate → PPi + H+ + pendp in the cytosol_0. geranylgeranyl diphosphate isopentenyl diphosphate transtransferase (EC 2.5.1.81), encoded by (fig|1538.8.peg.4086) or (fig|1538.8.peg.1111).

phenylmercury acetate degradation
- NADP + Hg ⇌ NADPH + H+ + Hg2+ in the cytosol_0. Hg:NADP+ oxidoreductase (EC 1.16.1.1), encoded by fig|1538.8.peg.4030.

aerobic respiration I (cytochrome c)
- Succinate + Ubiquinone-8 ⇌ Fumarate + Ubiquinol-8 in the cytosol_0. fumarate reductase complex ie FRD involved in anaerobic respiration repressed in aerobic respiration (EC 1.3.5.1, 1.3.99.1), encoded by (fig|1538.8.peg.2282) or (unknown gene and ((fig|1538.8.peg.3060) or (fig|1538.8.peg.834)) and unknown genes or ((fig|1538.8.peg.2284) and (fig|1538.8.peg.2282)).

Selenocompound metabolism
- H2O + ATP + Selenide ⇌ Phosphate + AMP + 2 H+ + Selenophosphate in the cytosol_0. ATP:selenide, water phosphotransferase (EC 2.7.9.3), encoded by (fig|1538.8.peg.2804) or (fig|1538.8.peg.711).

Metabolism of xenobiotics by cytochrome P450
- NADH + H+ + Chloral hydrate ⇌ H2O + NAD + Trichloroethanol in the cytosol_0. Trichloroethanol:NAD+ oxidoreductase (EC 1.1.1.1), encoded by (fig|1538.8.peg.3639) or (fig|1538.8.peg.3112) or (fig|1538.8.peg.1475) or (fig|1538.8.peg.1628) or (fig|1538.8.peg.360) or (fig|1538.8.peg.1629).

Glycosphingolipid biosynthesis - ganglio series
- CMP-N-acetylneuraminate + GM3 ⇌ CMP + H+ + GD3 in the cytosol_0. CMP N acetylneuraminate alpha N acetylneuraminyl 2 3 beta D galactoside alpha 2 8 N acetylneuraminyltransferase (EC 2.4.99.8), encoded by (fig|1538.8.peg.4086) or (fig|1538.8.peg.1084).

Zeatin biosynthesis
- ATP + DMAPP ⇌ PPi + H+ + Isopentenyl-ATP in the cytosol_0. 2-Isopentenyl-diphosphate:ATP delta2-isopentenyltransferase (EC 2.5.1.-, 2.5.1.112), encoded by fig|1538.8.peg.606.
- ADP + DMAPP ⇌ PPi + H+ + Isopentenyl-ADP in the cytosol_0. 2-Isopentenyl-diphosphate:ADP delta2-isopentenyltransferase (EC 2.5.1.-, 2.5.1.112), encoded by fig|1538.8.peg.606.

long-chain fatty acid activation
- ATP + CoA + ocdca → PPi + AMP + H+ + strcoa in the cytosol_0. acyl coenzyme A ligase (EC 6.2.1.3), encoded by fig|1538.8.peg.3991.
- ATP + CoA + Myristic acid → PPi + AMP + H+ + Myristoyl-CoA in the cytosol_0. acyl coenzyme A ligase (EC 6.2.1.3), encoded by fig|1538.8.peg.3991.

L-lysine biosynthesis V
- NADPH + H+ + N2-Acetyl-L-aminoadipyl-delta-phosphate → NADP + Phosphate + N2-Acetyl-L-aminoadipate semialdehyde in the cytosol_0. rxn04658 (EC 1.2.1.-), encoded by fig|1538.8.peg.3498.

Sesquiterpenoid and triterpenoid biosynthesis
- Farnesyldiphosphate ⇌ PPi + H+ + alpha-Farnesene in the cytosol_0. 2E 6E farnesyl diphosphate lyase 3E 6E alpha farnesene forming (EC 4.2.3.46), encoded by fig|1538.8.peg.2948.

Biosynthesis of siderophore group nonribosomal peptides
- Isochorismate → Pyruvate + SALC in the cytosol_0. isochorismate pyruvate lyase salicylate forming (EC 4.2.99.21), encoded by (fig|1538.8.peg.3345) or (fig|1538.8.peg.2677).

sedoheptulose bisphosphate bypass
- ATP + Sedoheptulose7-phosphate ⇌ ADP + H+ + Sedoheptulose 1,7-bisphosphate in the cytosol_0. ATP:Sedoheptulose 7-phosphate 1-phosphotransferase (EC 2.7.1.11), encoded by (fig|1538.8.peg.2593) or (fig|1538.8.peg.303).

L-cysteine degradation III
- HCN + Mercaptopyruvate ⇌ Pyruvate + H+ + Thiocyanate in the cytosol_0. 3-mercaptopyruvate:cyanide sulfurtransferase (EC 2.8.1.2), encoded by fig|1538.8.peg.2279.

Monoterpenoid biosynthesis
- H2O + Geranyldiphosphate ⇌ PPi + H+ + Linalool in the cytosol_0. geranyl-diphosphate diphosphate-lyase [(3R)-linalool-forming] (EC 4.2.3.26), encoded by fig|1538.8.peg.695.

2'-deoxymugineic acid phytosiderophore biosynthesis
- 3 S-Adenosyl-L-methionine ⇌ 4 H+ + 3 5-Methylthioadenosine + Nicotianamine in the cytosol_0. S adenosyl L methionine S adenosyl L methionine 3 amino 3 carboxypropyltransferase (EC 2.5.1.43), encoded by (fig|1538.8.peg.795) or (fig|1538.8.peg.3983).

L-isoleucine degradation I
- NAD + CoA + 3MOP → NADH + CO2 + 2-Methylbutyryl-CoA in the cytosol_0. S 3 methyl 2 oxopentanoate NAD 2 oxidoreductase CoA methylbutanoylating (EC 1.2.1.-, 1.2.1.25), encoded by unknown gene.

enterobacterial common antigen biosynthesis
- UDP-N-acetylglucosamine + Undecaprenylphosphate → UMP + Undecaprenyl diphospho N-acetyl-glucosamine in the cytosol_0. UDP N acetyl D glucosamine undecaprenyl phosphate N acetyl D glucosamine phosphotransferase (EC 2.7.8.33), encoded by unknown gene.

L-leucine degradation I
- NAD + CoA + 4MOP → NADH + CO2 + Isovaleryl-CoA in the cytosol_0. 4 methyl 2 oxopentanoate NAD oxidoreductase CoA mehtylpropanoylating (EC 1.2.1.25), encoded by unknown gene.